One subsystem of Path2Models BMID000000142138, a genome-scale metabolic model of Francisella tularensis subsp. holarctica F92: 1 reaction and 1 gene.
The model assigns no subsystems; reactions are grouped by the KEGG pathway of their KEGG reaction, so a group may be only a fragment of its pathway. Arrows are two-way because the pipeline did not curate directions.

1. R04872, EC 1.21.3.1
   isopenicillin N(1-) + 2 H2O <-> N-[(5S)-5-ammonio-5-carboxylatopentanoyl]-L-cysteinyl-D-valinate + dioxygen  (intracellular)
   Genes: F92_09605

Subsystem: Penicillin and cephalosporin biosynthesis